KBase model GCF_000085865.1: Porphyrin and chlorophyll metabolism
Organism: Metamycoplasma hominis ATCC 23114
17 reactions and 1 gene.
The model file names no subsystems; reactions are grouped by the subsystem or pathway that their identifiers have in BiGG, VMH, KEGG or MetaCyc, so a group may be only a fragment of its pathway.

1. L-Glutamate:tRNA(Glu) ligase (AMP-forming) (rxn06937_c0), EC 6.1.1.17, 6.1.1.24
   ATP + L-Glutamate + tRNA-Glu -> PPi + AMP + H+ + L-Glutamyl-tRNA-Glu  (cytosol)
   Genes: MHO_RS02455

2. Nicotinate-nucleotide:dimethylbenzimidazole phospho-D-ribosyltransferase (rxn02897_c0), EC 2.4.2.21
   Nicotinate ribonucleotide + Dimethylbenzimidazole -> H+ + Niacin + alpha-Ribazole 5'-phosphate  (cytosol)

3. alpha-ribazole 5-phosphate phosphatase (rxn03150_c0), EC 3.1.3.73
   H2O + alpha-Ribazole 5'-phosphate -> Phosphate + alpha-Ribazole  (cytosol)

4. Adenosylcobalamin 5'-phosphate synthase (rxn03538_c0), EC 2.7.8.26
   alpha-Ribazole + Adenosylcobinamide-GDP -> H+ + GMP + Calomide  (cytosol)

5. Protoporphyrinogen-IX:oxygen oxidoreductase (rxn02304_c0), EC 1.3.3.4
   6 H2O + 2 Protoporphyrin -> 3 O2 + 2 ProtoporphyrinogenIX  (cytosol)

6. Fe(II):oxygen oxidoreductase (rxn00056_c0), EC 1.16.3.1
   2 H2O + 4 fe3 -> O2 + 4 H+ + 4 Fe2+  (cytosol)

7. S-Adenosyl-L-methionine:uroporphyrin-III C-methyltransferase (rxn02056_c0), EC 4.99.1.4
   Sirohydrochlorin + Fe2+ -> 2 H+ + Siroheme  (cytosol)

8. protoheme ferro-lyase (protoporphyrin-forming) (rxn00224_c0), EC 4.99.1.1
   Protoporphyrin + Fe2+ -> Heme + 2 H+  (cytosol)

9. 5-aminolevulinate hydro-lyase (adding 5-aminolevulinate and cyclizing; porphobilinogen-forming) (rxn00029_c0), EC 4.2.1.24
   2 5-Aminolevulinate -> 2 H2O + H+ + Porphobilinogen  (cytosol)

10. porphobilinogen:(4-[2-carboxyethyl]-3-[carboxymethyl]pyrrol-2-yl)methyltransferase (hydrolysing) (rxn00060_c0), EC 2.5.1.61, 4.3.1.8
   H2O + 4 Porphobilinogen -> 4 NH3 + Hydroxymethylbilane  (cytosol)

11. Hydroxymethylbilane hydro-lyase(cyclizing) (rxn02264_c0), EC 4.2.1.75
   Hydroxymethylbilane -> H2O + UroporphyrinogenIII  (cytosol)

12. S-Adenosyl-L-methionine:uroporphyrin-III C-methyltransferase (rxn02287_c0), EC 2.1.1.107
   2 S-Adenosyl-L-methionine + UroporphyrinogenIII -> 2 S-Adenosyl-homocysteine + H+ + Precorrin 2  (cytosol)

13. S-Adenosyl-L-methionine:uroporphyrin-III C-methyltransferase (rxn02774_c0), EC 1.3.1.76
   NAD + Precorrin 2 -> NADH + 2 H+ + Sirohydrochlorin  (cytosol)

14. Uroporphyrinogen-III carboxy-lyase (rxn02288_c0), EC 4.1.1.37
   4 H+ + UroporphyrinogenIII -> 4 CO2 + CoproporphyrinogenIII  (cytosol)

15. ATP:cobinamide Cobeta-adenosyltransferase (rxn05029_c0), EC 2.5.1.17
   ATP + H+ + Cobinamide -> Triphosphate + Adenosyl cobinamide  (cytosol)

16. Adenosyl cobinamide kinase (rxn03536_c0), EC 2.7.1.156
   ATP + Adenosyl cobinamide -> ADP + H+ + Adenosyl cobinamide phosphate  (cytosol)

17. Adenosyl cobinamide phosphate guanyltransferase (rxn03537_c0), EC 2.7.7.62
   GTP + Adenosyl cobinamide phosphate -> PPi + H+ + Adenosylcobinamide-GDP  (cytosol)